One subsystem of SRR9275264.asm1 (Gibbons-Lab/2021_microbiome_course_data), a genome-scale metabolic model of an organism or community that the file does not name: 88 reactions and 8 genes.
The model file names no subsystems; reactions are grouped by the subsystem or pathway that their identifiers have in BiGG, VMH, KEGG or MetaCyc, so a group may be only a fragment of its pathway.

- 2-Acyl-sn-glycero-3-phosphoethanolamine (n-C12:0) + ATP + Dodecanoate (n-C12:0) → AMP + Phosphatidylethanolamine (didodecanoyl, n-C12:0) + Diphosphate in the cytosol. 2-acyl-glycerophospho-ethanolamine acyltransferase (n-C12:0), encoded by k141_17_18. MetaNetX MNXR94757.
- 2-Acyl-sn-glycero-3-phosphoethanolamine (n-C14:0) + ATP + Tetradecanoate (n-C14:0) → AMP + Phosphatidylethanolamine (ditetradecanoyl, n-C14:0) + Diphosphate in the cytosol. 2-acyl-glycerophospho-ethanolamine acyltransferase (n-C14:0), encoded by k141_17_18. MetaNetX MNXR94758.
- 2-Acyl-sn-glycero-3-phosphoethanolamine (n-C16:0) + ATP + Hexadecanoate (n-C16:0) → AMP + Phosphatidylethanolamine (dihexadecanoyl, n-C16:0) + Diphosphate in the cytosol. 2-acyl-glycerophospho-ethanolamine acyltransferase (n-C16:0) (EC 2.3.1.40), encoded by k141_17_18. MetaNetX MNXR94760.
- 2-Acyl-sn-glycero-3-phosphoethanolamine (n-C18:0) + ATP + Octadecanoate (n-C18:0) → AMP + Phosphatidylethanolamine (dioctadecanoyl, n-C18:0) + Diphosphate in the cytosol. 2-acyl-glycerophospho-ethanolamine acyltransferase (n-C18:0) (EC 2.3.1.40), encoded by k141_17_18. MetaNetX MNXR94762.
- 2-Acyl-sn-glycero-3-phosphoethanolamine (n-C18:1) + ATP + Octadecenoate (n-C18:1) → AMP + Phosphatidylethanolamine (dioctadec-11-enoyl, n-C18:1) + Diphosphate in the cytosol. 2-acyl-glycerophospho-ethanolamine acyltransferase (n-C18:1), encoded by k141_17_18. MetaNetX MNXR94763.
- 2-Acyl-sn-glycero-3-phosphoglycerol (n-C12:0) + ATP + Dodecanoate (n-C12:0) → AMP + Phosphatidylglycerol (didodecanoyl, n-C12:0) + Diphosphate in the cytosol. 2-acyl-glycerophospho-glycerol acyltransferase (n-C12:0), encoded by k141_17_18. MetaNetX MNXR94771.
- 2-Acyl-sn-glycero-3-phosphoglycerol (n-C14:0) + ATP + Tetradecanoate (n-C14:0) → AMP + Phosphatidylglycerol (ditetradecanoyl, n-C14:0) + Diphosphate in the cytosol. 2-acyl-glycerophospho-glycerol acyltransferase (n-C14:0), encoded by k141_17_18. MetaNetX MNXR94772.
- 2-Acyl-sn-glycero-3-phosphoglycerol (n-C16:0) + ATP + Hexadecanoate (n-C16:0) → AMP + Phosphatidylglycerol (dihexadecanoyl, n-C16:0) + Diphosphate in the cytosol. 2-acyl-glycerophospho-glycerol acyltransferase (n-C16:0), encoded by k141_17_18. MetaNetX MNXR94774.
- 2-Acyl-sn-glycero-3-phosphoglycerol (n-C18:0) + ATP + Octadecanoate (n-C18:0) → AMP + Phosphatidylglycerol (dioctadecanoyl, n-C18:0) + Diphosphate in the cytosol. 2-acyl-glycerophospho-glycerol acyltransferase (n-C18:0), encoded by k141_17_18. MetaNetX MNXR94776.
- 2-Acyl-sn-glycero-3-phosphoglycerol (n-C18:1) + ATP + Octadecenoate (n-C18:1) → AMP + Phosphatidylglycerol (dioctadec-11-enoyl, n-C18:1) + Diphosphate in the cytosol. 2-acyl-glycerophospho-glycerol acyltransferase (n-C18:1), encoded by k141_17_18. MetaNetX MNXR94777.
- 1,2-Diacyl-sn-glycerol (ditetradecanoyl, n-C14:0) + ATP → ADP + H+ + 1,2-ditetradecanoyl-sn-glycerol 3-phosphate in the cytosol. Diacylglycerol kinase (n-C14:0), no gene assigned. MetaNetX MNXR97092.
- CTP + H+ + 1,2-ditetradecanoyl-sn-glycerol 3-phosphate → CDP-1,2-ditetradecanoylglycerol + Diphosphate in the cytosol. CDP-diacylglycerol synthetase (n-C14:0) (EC 2.7.7.41), encoded by k141_29_48. MetaNetX MNXR97155.
- CDP-1,2-ditetradecanoylglycerol + Glycerol 3-phosphate → CMP + H+ + Phosphatidylglycerophosphate (ditetradecanoyl, n-C14:0) in the cytosol. Phosphatidylglycerol synthase (n-C14:0), encoded by k141_29_116 or k141_51_31. MetaNetX MNXR102590.
- 1,2-Diacyl-sn-glycerol (ditetradec-7-enoyl, n-C14:1) + ATP → ADP + H+ + 1,2-ditetradec-7-enoyl-sn-glycerol 3-phosphate in the cytosol. Diacylglycerol kinase (n-C14:1), no gene assigned. MetaNetX MNXR97093.
- CTP + H+ + 1,2-ditetradec-7-enoyl-sn-glycerol 3-phosphate → CDP-1,2-ditetradec-7-enoylglycerol + Diphosphate in the cytosol. CDP-diacylglycerol synthetase (n-C14:1) (EC 2.7.7.41), encoded by k141_29_48. MetaNetX MNXR97156.
- CDP-1,2-ditetradec-7-enoylglycerol + Glycerol 3-phosphate → CMP + H+ + Phosphatidylglycerophosphate (ditetradec-7-enoyl, n-C14:1) in the cytosol. Phosphatidylglycerol synthase (n-C14:1), encoded by k141_29_116 or k141_51_31. MetaNetX MNXR102591.
- 1,2-Diacyl-sn-glycerol (dihexadecanoyl, n-C16:0) + ATP → ADP + H+ + 1,2-dihexadecanoyl-sn-glycerol 3-phosphate in the cytosol. Diacylglycerol kinase (n-C16:0) (EC 2.7.1.107), encoded by k141_32_42. MetaNetX MNXR97094.
- CTP + H+ + 1,2-dihexadecanoyl-sn-glycerol 3-phosphate → CDP-1,2-dihexadecanoylglycerol + Diphosphate in the cytosol. CDP-diacylglycerol synthetase (n-C16:0) (EC 2.7.7.41), encoded by k141_29_48. MetaNetX MNXR97157.
- CDP-1,2-dihexadecanoylglycerol + Myo-Inositol → CMP + H+ + Phosphatidyl 1D myo inositol in the cytosol. CDPPT160, no gene assigned. MetaNetX MNXR96560.
- CDP-1,2-dihexadecanoylglycerol + Glycerol 3-phosphate → CMP + H+ + Phosphatidylglycerophosphate (dihexadecanoyl, n-C16:0) in the cytosol. Phosphatidylglycerol synthase (n-C16:0) (EC 2.7.8.5), encoded by k141_29_116 or k141_51_31. MetaNetX MNXR102592.
- 1,2-Diacyl-sn-glycerol (dihexadec-9-enoyl, n-C16:1) + ATP → ADP + H+ + 1,2-dihexadec-9-enoyl-sn-glycerol 3-phosphate in the cytosol. Diacylglycerol kinase (n-C16:1), no gene assigned. MetaNetX MNXR97097.
- CTP + H+ + 1,2-dihexadec-9-enoyl-sn-glycerol 3-phosphate → CDP-1,2-dihexadec-9-enoylglycerol + Diphosphate in the cytosol. CDP-diacylglycerol synthetase (n-C16:1) (EC 2.7.7.41), encoded by k141_29_48. MetaNetX MNXR97159.
- CDP-1,2-dihexadec-9-enoylglycerol + Glycerol 3-phosphate → CMP + H+ + Phosphatidylglycerophosphate (dihexadec-9-enoyl, n-C16:1) in the cytosol. Phosphatidylglycerol synthase (n-C16:1) (EC 2.7.8.5), encoded by k141_29_116 or k141_51_31. MetaNetX MNXR102594.
- 1,2-Diacyl-sn-glycerol (dioctadecanoyl, n-C18:0) + ATP → ADP + H+ + 1,2-dioctadecanoyl-sn-glycerol 3-phosphate in the cytosol. Diacylglycerol kinase (n-C18:0), no gene assigned. MetaNetX MNXR97098.
- CTP + H+ + 1,2-dioctadecanoyl-sn-glycerol 3-phosphate → CDP-1,2-dioctadecanoylglycerol + Diphosphate in the cytosol. CDP-diacylglycerol synthetase (n-C18:0) (EC 2.7.7.41), encoded by k141_29_48. MetaNetX MNXR97160.
- CDP-1,2-dioctadecanoylglycerol + Glycerol 3-phosphate → CMP + H+ + Phosphatidylglycerophosphate (dioctadecanoyl, n-C18:0) in the cytosol. Phosphatidylglycerol synthase (n-C18:0) (EC 2.7.8.5), encoded by k141_29_116 or k141_51_31. MetaNetX MNXR102595.
- 1,2-Diacyl-sn-glycerol (dioctadec-11-enoyl, n-C18:1) + ATP → ADP + H+ + 1,2-dioctadec-11-enoyl-sn-glycerol 3-phosphate in the cytosol. Diacylglycerol kinase (n-C18:1), no gene assigned. MetaNetX MNXR97100.
- CTP + H+ + 1,2-dioctadec-11-enoyl-sn-glycerol 3-phosphate → CDP-1,2-dioctadec-11-enoylglycerol + Diphosphate in the cytosol. CDP-diacylglycerol synthetase (n-C18:1) (EC 2.7.7.41), encoded by k141_29_48. MetaNetX MNXR97161.
- CDP-1,2-dioctadec-11-enoylglycerol + Glycerol 3-phosphate → CMP + H+ + Phosphatidylglycerophosphate (dioctadec-11-enoyl, n-C18:1) in the cytosol. Phosphatidylglycerol synthase (n-C18:1) (EC 2.7.8.5), encoded by k141_29_116 or k141_51_31. MetaNetX MNXR102596.
- Dihydroxyacetone phosphate + H+ + NADH ⇌ Glycerol 3-phosphate + NAD+ in the cytosol. Glycerol 3 phosphate dehydrogenase  NAD (EC 1.1.1.8, 1.1.1.94), encoded by k141_34_216. Rhea 11092, 11093; KEGG R00842; MetaNetX MNXR99876.
- Dodecanoyl-ACP (n-C12:0ACP) + Glycerol 3-phosphate → 1-dodecanoyl-sn-glycerol 3-phosphate + Acyl carrier protein in the cytosol. Glycerol-3-phosphate acyltransferase (C12:0) (EC 2.3.1.15), no gene assigned. MetaNetX MNXR99854.
- 1-dodecanoyl-sn-glycerol 3-phosphate + Dodecanoyl-ACP (n-C12:0ACP) → Acyl carrier protein + 1,2-didodecanoyl-sn-glycerol 3-phosphate in the cytosol. 1-tetradecanoyl-sn-glycerol 3-phosphate O-acyltransferase (n-C12:0) (EC 2.3.1.51), encoded by k141_51_17. MetaNetX MNXR95558.
- CTP + H+ + 1,2-didodecanoyl-sn-glycerol 3-phosphate → CDP-1,2-didodecanoylglycerol + Diphosphate in the cytosol. CDP-diacylglycerol synthetase (n-C12:0) (EC 2.7.7.41), encoded by k141_29_48. MetaNetX MNXR97154.
- CDP-1,2-didodecanoylglycerol + Glycerol 3-phosphate → CMP + H+ + Phosphatidylglycerophosphate (didodecanoyl, n-C12:0) in the cytosol. Phosphatidylglycerol synthase (n-C12:0) (EC 2.7.8.5), encoded by k141_29_116 or k141_51_31. MetaNetX MNXR102589.
- Glycerol 3-phosphate + Cis-tetradec-7-enoyl-[acyl-carrier protein] (n-C14:1) → 1-tetradec-7-enoyl-sn-glycerol 3-phosphate + Acyl carrier protein in the cytosol. Glycerol-3-phosphate acyltransferase (C14:1) (EC 2.3.1.15), no gene assigned. MetaNetX MNXR99856.
- 1-tetradec-7-enoyl-sn-glycerol 3-phosphate + Cis-tetradec-7-enoyl-[acyl-carrier protein] (n-C14:1) → Acyl carrier protein + 1,2-ditetradec-7-enoyl-sn-glycerol 3-phosphate in the cytosol. 1-tetradec-7-enoyl-sn-glycerol 3-phosphate O-acyltransferase (n-C14:1) (EC 2.3.1.51), encoded by k141_51_17. MetaNetX MNXR95560.
- Glycerol 3-phosphate + Cis-hexadec-9-enoyl-[acyl-carrier protein] (n-C16:1) → 1-hexadec-9-enoyl-sn-glycerol 3-phosphate + Acyl carrier protein in the cytosol. Glycerol-3-phosphate acyltransferase (C16:1) (EC 2.3.1.15), no gene assigned. MetaNetX MNXR99859.
- 1-hexadec-9-enoyl-sn-glycerol 3-phosphate + Cis-hexadec-9-enoyl-[acyl-carrier protein] (n-C16:1) → Acyl carrier protein + 1,2-dihexadec-9-enoyl-sn-glycerol 3-phosphate in the cytosol. 1-hexadec-7-enoyl-sn-glycerol 3-phosphate O-acyltransferase (n-C16:1) (EC 2.3.1.51), encoded by k141_51_17. MetaNetX MNXR95564.
- Sn-Glycero-3-phosphocholine + H2O → Choline + Glycerol 3-phosphate + H+ in the cytosol. Glycerophosphodiester phosphodiesterase (Glycerophosphocholine) (EC 3.1.4.2, 3.1.4.46), encoded by k141_44_37. Rhea 16061, 16062; KEGG R01030; MetaNetX MNXR100410.
- Sn-Glycero-3-phosphoethanolamine + H2O → Ethanolamine + Glycerol 3-phosphate + H+ in the cytosol. Glycerophosphodiester phosphodiesterase (Glycerophosphoethanolamine) (EC 3.1.4.2, 3.1.4.46), encoded by k141_44_37. Rhea 29319, 29320; KEGG R01470; MetaNetX MNXR100411.
- Glycerophosphoserine + H2O → Glycerol 3-phosphate + H+ + L-Serine in the cytosol. Glycerophosphodiester phosphodiesterase (Glycerophosphoserine) (EC 3.1.4.46), encoded by k141_44_37. Rhea 29875, 29876; MetaNetX MNXR100412.
- Sn-Glycero-3-phospho-1-inositol + H2O → Glycerol 3-phosphate + H+ + Myo-Inositol in the cytosol. Glycerophosphodiester phosphodiesterase (Glycerophosphoinositol) (EC 3.1.4.44), encoded by k141_44_37. Rhea 16501, 16502; KEGG R01193; MetaNetX MNXR100414.
- 2-Acyl-sn-glycero-3-phosphoglycerol (n-C14:1) + H2O → Glycerophosphoglycerol + H+ + Tetradecenoate (n-C14:1) in the cytosol. Lysophospholipase L2 (2-acylglycerophosphoglycerol, n-C14:1), no gene assigned. MetaNetX MNXR101192.
- Glycerophosphoglycerol + H2O → Glycerol 3-phosphate + Glycerol + H+ in the cytosol. Glycerophosphodiester phosphodiesterase (Glycerophosphoglycerol) (EC 3.1.4.46), encoded by k141_44_37. MetaNetX MNXR100413.
- 2-Acyl-sn-glycero-3-phosphoethanolamine (n-C14:1) + ATP + Tetradecenoate (n-C14:1) → AMP + Phosphatidylethanolamine (ditetradec-7-enoyl, n-C14:1) + Diphosphate in the cytosol. 2-acyl-glycerophospho-ethanolamine acyltransferase (n-C14:1), encoded by k141_17_18. MetaNetX MNXR94759.
- 2-Acyl-sn-glycero-3-phosphoglycerol (n-C14:1) + ATP + Tetradecenoate (n-C14:1) → AMP + Phosphatidylglycerol (ditetradec-7-enoyl, n-C14:1) + Diphosphate in the cytosol. 2-acyl-glycerophospho-glycerol acyltransferase (n-C14:1), encoded by k141_17_18. MetaNetX MNXR94773.
- 2-Acyl-sn-glycero-3-phosphoglycerol (n-C16:1) + H2O → Glycerophosphoglycerol + H+ + Hexadecenoate (n-C16:1) in the cytosol. Lysophospholipase L2 (2-acylglycerophosphoglycerol, n-C16:1), no gene assigned. MetaNetX MNXR101194.
- 2-Acyl-sn-glycero-3-phosphoethanolamine (n-C16:1) + ATP + Hexadecenoate (n-C16:1) → AMP + Phosphatidylethanolamine (dihexadec-9enoyl, n-C16:1) + Diphosphate in the cytosol. 2-acyl-glycerophospho-ethanolamine acyltransferase (n-C16:1), encoded by k141_17_18. MetaNetX MNXR94761.
- 2-Acyl-sn-glycero-3-phosphoglycerol (n-C16:1) + ATP + Hexadecenoate (n-C16:1) → AMP + Phosphatidylglycerol (dihexadec-9-enoyl, n-C16:1) + Diphosphate in the cytosol. 2-acyl-glycerophospho-glycerol acyltransferase (n-C16:1), encoded by k141_17_18. MetaNetX MNXR94775.
- H2O + 1,2-ditetradec-7-enoyl-sn-glycerol 3-phosphate → 1,2-Diacyl-sn-glycerol (ditetradec-7-enoyl, n-C14:1) + Phosphate in the periplasm. Phosphatidate phosphatase (periplasmic, n-C14:1), no gene assigned. MetaNetX MNXR102349.
- H2O + 1,2-dihexadec-9-enoyl-sn-glycerol 3-phosphate → 1,2-Diacyl-sn-glycerol (dihexadec-9-enoyl, n-C16:1) + Phosphate in the periplasm. Phosphatidate phosphatase (periplasmic, n-C16:1), no gene assigned. MetaNetX MNXR102353.
- H2O + Phosphatidylglycerophosphate (didodecanoyl, n-C12:0) → Phosphatidylglycerol (didodecanoyl, n-C12:0) + Phosphate in the periplasm. Phosphatidylglycerol phosphate phosphatase (periplasm, n-C14:0) (EC 3.1.3.27), no gene assigned. MetaNetX MNXR102560.
- H2O + Phosphatidylglycerol (didodecanoyl, n-C12:0) → 2-Acyl-sn-glycero-3-phosphoglycerol (n-C12:0) + Dodecanoate (n-C12:0) + H+ in the periplasm. Phospholipase A1 (phosphatidylglycerol, n-C12:0) (periplasm), no gene assigned. MetaNetX MNXR102981.
- H2O + Phosphatidylglycerol (didodecanoyl, n-C12:0) → 1-Acyl-sn-glycero-3-phosphoglycerol (n-C12:0) + Dodecanoate (n-C12:0) + H+ in the periplasm. Phospholipase A2 (phosphatidylglycerol, n-C12:0) (periplasm), no gene assigned. MetaNetX MNXR103003.
- 1-Acyl-sn-glycero-3-phosphoglycerol (n-C12:0) + H2O → Dodecanoate (n-C12:0) + Glycerophosphoglycerol + H+ in the periplasm. Lysophospholipase L1 (2-acylglycerophosphoglycerol, n-C12:0) (periplasm), no gene assigned. MetaNetX MNXR101155.
- H2O + Phosphatidylglycerophosphate (ditetradecanoyl, n-C14:0) → Phosphatidylglycerol (ditetradecanoyl, n-C14:0) + Phosphate in the periplasm. Phosphatidylglycerol phosphate phosphatase (periplasm, n-C14:0), no gene assigned. MetaNetX MNXR102561.
- 2 Phosphatidylglycerol (ditetradecanoyl, n-C14:0) ⇌ Cardiolipin (tetratetradecanoyl, n-C14:0) + Glycerol in the periplasm. Cardiolipin synthase (periplasmic, n-C14:0), no gene assigned. MetaNetX MNXR96782.
- Cardiolipin (tetratetradecanoyl, n-C14:0) + H2O → H+ + 1,2-ditetradecanoyl-sn-glycerol 3-phosphate + Phosphatidylglycerol (ditetradecanoyl, n-C14:0) in the periplasm. Cardiolipin hydrolase (periplasm, n-C14:0), no gene assigned. MetaNetX MNXR96775.
- H2O + 1,2-ditetradecanoyl-sn-glycerol 3-phosphate → 1,2-Diacyl-sn-glycerol (ditetradecanoyl, n-C14:0) + Phosphate in the periplasm. Phosphatidate phosphatase (periplasmic, n-C14:0), no gene assigned. MetaNetX MNXR102348.
- H2O + Phosphatidylglycerol (ditetradecanoyl, n-C14:0) → 2-Acyl-sn-glycero-3-phosphoglycerol (n-C14:0) + H+ + Tetradecanoate (n-C14:0) in the periplasm. Phospholipase A1 (phosphatidylglycerol, n-C14:0) (periplasm), no gene assigned. MetaNetX MNXR102982.
- 2 Phosphatidylglycerol (dihexadecanoyl, n-C16:0) ⇌ Cardiolipin (tetrahexadecanoyl, n-C16:0) + Glycerol in the periplasm. Cardiolipin synthase (periplasmic, n-C16:0), no gene assigned. MetaNetX MNXR96784.
- Cardiolipin (tetrahexadecanoyl, n-C16:0) + H2O → H+ + 1,2-dihexadecanoyl-sn-glycerol 3-phosphate + Phosphatidylglycerol (dihexadecanoyl, n-C16:0) in the periplasm. Cardiolipin hydrolase (periplasm, n-C16:0), no gene assigned. MetaNetX MNXR96777.
- H2O + 1,2-dihexadecanoyl-sn-glycerol 3-phosphate → 1,2-Diacyl-sn-glycerol (dihexadecanoyl, n-C16:0) + Phosphate in the periplasm. Phosphatidate phosphatase (periplasmic, n-C16:0) (EC 3.1.3.4), no gene assigned. MetaNetX MNXR102350.
- H2O + Phosphatidylglycerol (dihexadecanoyl, n-C16:0) → 2-Acyl-sn-glycero-3-phosphoglycerol (n-C16:0) + H+ + Hexadecanoate (n-C16:0) in the periplasm. Phospholipase A1 (phosphatidylglycerol, n-C16:0) (periplasm), no gene assigned. MetaNetX MNXR102984.
- 2 Phosphatidylglycerol (dioctadecanoyl, n-C18:0) ⇌ Cardiolipin (tetraoctadecanoyl, n-C18:0) + Glycerol in the periplasm. Cardiolipin synthase (periplasmic, n-C18:0), no gene assigned. MetaNetX MNXR96787.
- Cardiolipin (tetraoctadecanoyl, n-C18:0) + H2O → H+ + 1,2-dioctadecanoyl-sn-glycerol 3-phosphate + Phosphatidylglycerol (dioctadecanoyl, n-C18:0) in the periplasm. Cardiolipin hydrolase (periplasm, n-C18:0), no gene assigned. MetaNetX MNXR96779.
- H2O + 1,2-dioctadecanoyl-sn-glycerol 3-phosphate → 1,2-Diacyl-sn-glycerol (dioctadecanoyl, n-C18:0) + Phosphate in the periplasm. Phosphatidate phosphatase (periplasmic, n-C18:0), no gene assigned. MetaNetX MNXR102354.
- H2O + Phosphatidylglycerol (dioctadecanoyl, n-C18:0) → 2-Acyl-sn-glycero-3-phosphoglycerol (n-C18:0) + H+ + Octadecanoate (n-C18:0) in the periplasm. Phospholipase A1 (phosphatidylglycerol, n-C18:0) (periplasm), no gene assigned. MetaNetX MNXR102986.
- 2 Phosphatidylglycerol (dioctadec-11-enoyl, n-C18:1) ⇌ Cardiolipin (tetraoctadec-11-enoyl, n-C18:1) + Glycerol in the periplasm. Cardiolipin synthase (periplasmic, n-C18:1), no gene assigned. MetaNetX MNXR96788.
- Cardiolipin (tetraoctadec-11-enoyl, n-C18:1) + H2O → H+ + 1,2-dioctadec-11-enoyl-sn-glycerol 3-phosphate + Phosphatidylglycerol (dioctadec-11-enoyl, n-C18:1) in the periplasm. Cardiolipin hydrolase (periplasm, n-C18:1), no gene assigned. MetaNetX MNXR96780.
- H2O + 1,2-dioctadec-11-enoyl-sn-glycerol 3-phosphate → 1,2-Diacyl-sn-glycerol (dioctadec-11-enoyl, n-C18:1) + Phosphate in the periplasm. Phosphatidate phosphatase (periplasmic, n-C18:1), no gene assigned. MetaNetX MNXR102356.
- H2O + Phosphatidylglycerol (dioctadec-11-enoyl, n-C18:1) → 2-Acyl-sn-glycero-3-phosphoglycerol (n-C18:1) + H+ + Octadecenoate (n-C18:1) in the periplasm. Phospholipase A1 (phosphatidylglycerol, n-C18:1) (periplasm), no gene assigned. MetaNetX MNXR102987.
- H2O + Phosphatidylglycerophosphate (ditetradec-7-enoyl, n-C14:1) → Phosphatidylglycerol (ditetradec-7-enoyl, n-C14:1) + Phosphate in the periplasm. Phosphatidylglycerol phosphate phosphatase (periplasm, n-C14:1), no gene assigned. MetaNetX MNXR102562.
- H2O + Phosphatidylglycerol (ditetradec-7-enoyl, n-C14:1) → 2-Acyl-sn-glycero-3-phosphoglycerol (n-C14:1) + H+ + Tetradecenoate (n-C14:1) in the periplasm. Phospholipase A1 (phosphatidylglycerol, n-C14:1) (periplasm), no gene assigned. MetaNetX MNXR102983.
- H2O + Phosphatidylglycerophosphate (dihexadecanoyl, n-C16:0) → Phosphatidylglycerol (dihexadecanoyl, n-C16:0) + Phosphate in the periplasm. Phosphatidylglycerol phosphate phosphatase (periplasm, n-C16:0) (EC 3.1.3.27), no gene assigned. MetaNetX MNXR102563.
- H2O + Phosphatidylglycerophosphate (dihexadec-9-enoyl, n-C16:1) → Phosphatidylglycerol (dihexadec-9-enoyl, n-C16:1) + Phosphate in the periplasm. Phosphatidylglycerol phosphate phosphatase (periplasm, n-C16:1) (EC 3.1.3.27), no gene assigned. MetaNetX MNXR102565.
- H2O + Phosphatidylglycerol (dihexadec-9-enoyl, n-C16:1) → 2-Acyl-sn-glycero-3-phosphoglycerol (n-C16:1) + H+ + Hexadecenoate (n-C16:1) in the periplasm. Phospholipase A1 (phosphatidylglycerol, n-C16:1) (periplasm), no gene assigned. MetaNetX MNXR102985.
- H2O + Phosphatidylglycerophosphate (dioctadecanoyl, n-C18:0) → Phosphatidylglycerol (dioctadecanoyl, n-C18:0) + Phosphate in the periplasm. Phosphatidylglycerol phosphate phosphatase (periplasm, n-C18:0) (EC 3.1.3.27), no gene assigned. MetaNetX MNXR102566.
- H2O + Phosphatidylglycerophosphate (dioctadec-11-enoyl, n-C18:1) → Phosphatidylglycerol (dioctadec-11-enoyl, n-C18:1) + Phosphate in the periplasm. Phosphatidylglycerol phosphate phosphatase (periplasm, n-C18:1) (EC 3.1.3.27), no gene assigned. MetaNetX MNXR102567.
- H2O + Phosphatidylethanolamine (didodecanoyl, n-C12:0) → 2-Acyl-sn-glycero-3-phosphoethanolamine (n-C12:0) + Dodecanoate (n-C12:0) + H+ in the periplasm. Phospholipase A1 (phosphatidylethanolamine, n-C12:0) (periplasm), no gene assigned. MetaNetX MNXR102974.
- H2O + Phosphatidylethanolamine (ditetradecanoyl, n-C14:0) → 2-Acyl-sn-glycero-3-phosphoethanolamine (n-C14:0) + H+ + Tetradecanoate (n-C14:0) in the periplasm. Phospholipase A1 (phosphatidylethanolamine, n-C14:0) (periplasm), no gene assigned. MetaNetX MNXR102975.
- H2O + Phosphatidylethanolamine (ditetradec-7-enoyl, n-C14:1) → 2-Acyl-sn-glycero-3-phosphoethanolamine (n-C14:1) + H+ + Tetradecenoate (n-C14:1) in the periplasm. Phospholipase A1 (phosphatidylethanolamine, n-C14:1) (periplasm), no gene assigned. MetaNetX MNXR102976.
- H2O + Phosphatidylethanolamine (dihexadecanoyl, n-C16:0) → 2-Acyl-sn-glycero-3-phosphoethanolamine (n-C16:0) + H+ + Hexadecanoate (n-C16:0) in the periplasm. Phospholipase A1 (phosphatidylethanolamine, n-C16:0) (periplasm) (EC 3.1.1.32), no gene assigned. MetaNetX MNXR102977.
- H2O + Phosphatidylethanolamine (dihexadec-9enoyl, n-C16:1) → 2-Acyl-sn-glycero-3-phosphoethanolamine (n-C16:1) + H+ + Hexadecenoate (n-C16:1) in the periplasm. Phospholipase A1 (phosphatidylethanolamine, n-C16:1) (periplasm), no gene assigned. MetaNetX MNXR102978.
- H2O + Phosphatidylethanolamine (dioctadecanoyl, n-C18:0) → 2-Acyl-sn-glycero-3-phosphoethanolamine (n-C18:0) + H+ + Octadecanoate (n-C18:0) in the periplasm. Phospholipase A1 (phosphatidylethanolamine, n-C18:0) (periplasm) (EC 3.1.1.32), no gene assigned. MetaNetX MNXR102979.
- H2O + Phosphatidylethanolamine (dioctadec-11-enoyl, n-C18:1) → 2-Acyl-sn-glycero-3-phosphoethanolamine (n-C18:1) + H+ + Octadecenoate (n-C18:1) in the periplasm. Phospholipase A1 (phosphatidylethanolamine, n-C18:1) (periplasm), no gene assigned. MetaNetX MNXR102980.
- H2O + 1,2-didodecanoyl-sn-glycerol 3-phosphate → 1-dodecanoyl-sn-glycerol 3-phosphate + Dodecanoate (n-C12:0) + H+ in the periplasm. Phospholipase A2 (phosphatidate, n-C12:0) (periplasm) (EC 3.1.1.4), no gene assigned. MetaNetX MNXR102989.
- 1-dodecanoyl-sn-glycerol 3-phosphate + H2O → Dodecanoate (n-C12:0) + Glycerol 3-phosphate + H+ in the periplasm. Lysophospholipase L1 (2-acylglycerophosphotidate, n-C12:0) (periplasm) (EC 3.1.1.5), no gene assigned. MetaNetX MNXR101141.

Genes: k141_17_18, k141_51_17, k141_32_42, k141_29_48, k141_34_216, k141_44_37, k141_29_116, k141_51_31

Subsystem: Glycerophospholipid metabolism